Metabolic pathways - Metapseudomonas otitidis (part 3 of 10)
KEGG pathway poj01100
Organism: Metapseudomonas otitidis (Prokaryotes > Bacteria > other Gammaproteobacteria > Metapseudomonas)
Projected from a reference pathway through KEGG orthologs, so not all of it need apply to this organism.

## Ubiquinone biosynthesis, prokaryotes, chorismate (+ polyprenyl-PP) => ubiquinol (module M00117, complete in this genome)
Step 1: Chorismate <=> 4-Hydroxybenzoate. 4-Hydroxybenzoate + Pyruvate <=> Chorismate (R01302, EC 4.1.3.40). Catalysed by chorismate lyase: ubiC (PtoMrB4_01330).
Step 2: 4-Hydroxybenzoate + all-trans-Polyprenyl diphosphate <=> 4-Hydroxy-3-polyprenylbenzoate. all-trans-Polyprenyl diphosphate + 4-Hydroxybenzoate <=> 4-Hydroxy-3-polyprenylbenzoate + Diphosphate (R05000, EC 2.5.1.39). Catalysed by 4-hydroxybenzoate polyprenyltransferase: ubiA (PtoMrB4_01320).
Step 3: 4-Hydroxy-3-polyprenylbenzoate <=> 2-Polyprenylphenol. 2-Polyprenylphenol + CO2 <=> 4-Hydroxy-3-polyprenylbenzoate (R04985, EC 4.1.1.98). Catalysed by 4-hydroxy-3-polyprenylbenzoate decarboxylase: ubiD (PtoMrB4_02390); flavin prenyltransferase: ubiX (PtoMrB4_09110).
Step 4: 2-Polyprenylphenol <=> 2-Polyprenyl-6-hydroxyphenol. 2-Polyprenylphenol + NADPH + H+ + Oxygen <=> 2-Polyprenyl-6-hydroxyphenol + NADP+ + H2O (R08768, EC 1.14.13.240). Catalysed by 2-polyprenylphenol 6-hydroxylase: PtoMrB4_02580.
Step 5: 2-Polyprenyl-6-hydroxyphenol <=> 2-Polyprenyl-6-methoxyphenol. 2-Polyprenyl-6-hydroxyphenol + S-Adenosyl-L-methionine <=> 2-Polyprenyl-6-methoxyphenol + S-Adenosyl-L-homocysteine (R08769, EC 2.1.1.222). Catalysed by 2-polyprenyl-6-hydroxyphenyl methylase / 3-demethylubiquinone-9 3-methyltransferase: ubiG (PtoMrB4_38720).
Step 6: 2-Polyprenyl-6-methoxyphenol <=> 2-Methoxy-6-all-trans-polyprenyl-1,4-benzoquinol. 2-Polyprenyl-6-methoxyphenol + Oxygen <=> 2-Methoxy-6-all-trans-polyprenyl-1,4-benzoquinol + H2O (R12658, EC 1.14.13.-). Catalysed by 2-octaprenyl-6-methoxyphenol hydroxylase: ubiH (PtoMrB4_02560).
Step 7: 2-Methoxy-6-all-trans-polyprenyl-1,4-benzoquinol <=> 5-Methoxy-2-methyl-3-(all-trans-polyprenyl)benzene-1,4-diol. S-Adenosyl-L-methionine + 2-Methoxy-6-all-trans-polyprenyl-1,4-benzoquinol <=> S-Adenosyl-L-homocysteine + 5-Methoxy-2-methyl-3-(all-trans-polyprenyl)benzene-1,4-diol (R09737, EC 2.1.1.201). Catalysed by demethylmenaquinone methyltransferase / 2-methoxy-6-polyprenyl-1,4-benzoquinol methylase: ubiE (PtoMrB4_52260).
Step 8: 5-Methoxy-2-methyl-3-(all-trans-polyprenyl)benzene-1,4-diol <=> 3-Demethylubiquinol. 5-Methoxy-2-methyl-3-(all-trans-polyprenyl)benzene-1,4-diol + Reduced acceptor + Oxygen <=> 3-Demethylubiquinol + Acceptor + H2O (R12067, EC 1.14.99.60). Catalysed by 3-demethoxyubiquinol 3-hydroxylase: coq7 (PtoMrB4_06300).
Step 9: 3-Demethylubiquinol <=> Ubiquinol. S-Adenosyl-L-methionine + 3-Demethylubiquinol <=> S-Adenosyl-L-homocysteine + Ubiquinol (R12657, EC 2.1.1.64). Catalysed by 2-polyprenyl-6-hydroxyphenyl methylase / 3-demethylubiquinone-9 3-methyltransferase: ubiG.

## Deoxyribonucleotide biosynthesis, ADP/GDP/CDP/UDP => dATP/dGTP/dCTP/dUTP (module M00053, complete in this genome)
Step 1: ADP <=> dADP. dADP + Thioredoxin disulfide + H2O <=> Thioredoxin + ADP (R02017, EC 1.17.4.1). Catalysed by ribonucleoside-diphosphate reductase alpha chain: nrdJa (PtoMrB4_00930), nrdA (PtoMrB4_15800); ribonucleoside-diphosphate reductase beta chain: nrdB (PtoMrB4_15790).
Step 2: dADP <=> dATP. ATP + dADP <=> ADP + dATP (R01137, EC 2.7.4.6). Catalysed by nucleoside-diphosphate kinase: ndk (PtoMrB4_45480).
Step 3: New starting compound: GDP <=> dGDP. dGDP + Thioredoxin disulfide + H2O <=> GDP + Thioredoxin (R02019, EC 1.17.4.1). Catalysed by ribonucleoside-diphosphate reductase alpha chain: nrdJa, nrdA; ribonucleoside-diphosphate reductase beta chain: nrdB.
Step 4: dGDP <=> dGTP. ATP + dGDP <=> ADP + dGTP (R01857, EC 2.7.4.6). Catalysed by nucleoside-diphosphate kinase: ndk.
Step 5: New starting compound: CDP <=> dCDP. dCDP + Thioredoxin disulfide + H2O <=> Thioredoxin + CDP (R02024, EC 1.17.4.1). Catalysed by ribonucleoside-diphosphate reductase alpha chain: nrdJa, nrdA; ribonucleoside-diphosphate reductase beta chain: nrdB.
Step 6: dCDP <=> dCTP. ATP + dCDP <=> ADP + dCTP (R02326, EC 2.7.4.6). Catalysed by nucleoside-diphosphate kinase: ndk.
Step 7: New starting compound: UDP <=> dUDP. dUDP + Thioredoxin disulfide + H2O <=> Thioredoxin + UDP (R02018, EC 1.17.4.1). Catalysed by ribonucleoside-diphosphate reductase alpha chain: nrdJa, nrdA; ribonucleoside-diphosphate reductase beta chain: nrdB.
Step 8: dUDP <=> dUTP. ATP + dUDP <=> ADP + dUTP (R02331, EC 2.7.4.6). Catalysed by nucleoside-diphosphate kinase: ndk.

## Gluconeogenesis, oxaloacetate => fructose-6P (module M00003, complete in this genome)
Step 1: Oxaloacetate <=> Phosphoenolpyruvate. ATP + Oxaloacetate <=> ADP + Phosphoenolpyruvate + CO2 (R00341, EC 4.1.1.49). Catalysed by phosphoenolpyruvate carboxykinase (ATP): pckA (PtoMrB4_53610).
Step 2: Phosphoenolpyruvate <=> 2-Phospho-D-glycerate. 2-Phospho-D-glycerate <=> Phosphoenolpyruvate + H2O (R00658, EC 4.2.1.11). Catalysed by enolase 1/2/3: eno (PtoMrB4_43420).
Step 3: 2-Phospho-D-glycerate <=> 3-Phospho-D-glycerate (R01518, EC 5.4.2.12). Catalysed by 2,3-bisphosphoglycerate-independent phosphoglycerate mutase: gpmI (PtoMrB4_52820).
Step 4: 3-Phospho-D-glycerate <=> 3-Phospho-D-glyceroyl phosphate. ATP + 3-Phospho-D-glycerate <=> ADP + 3-Phospho-D-glyceroyl phosphate (R01512, EC 2.7.2.3). Catalysed by phosphoglycerate kinase: pgk (PtoMrB4_04220).
Step 5: 3-Phospho-D-glyceroyl phosphate <=> D-Glyceraldehyde 3-phosphate. D-Glyceraldehyde 3-phosphate + Orthophosphate + NAD+ <=> 3-Phospho-D-glyceroyl phosphate + NADH + H+ (R01061, EC 1.2.1.12). Catalysed by glyceraldehyde 3-phosphate dehydrogenase (phosphorylating): gapA (PtoMrB4_14690), PtoMrB4_17420.
Step 6: D-Glyceraldehyde 3-phosphate <=> Glycerone phosphate (R01015, EC 5.3.1.1). Catalysed by triosephosphate isomerase (TIM): tpiA (PtoMrB4_48630).
Step 7: Glycerone phosphate + D-Glyceraldehyde 3-phosphate <=> D-Fructose 1,6-bisphosphate. D-Fructose 1,6-bisphosphate <=> Glycerone phosphate + D-Glyceraldehyde 3-phosphate (R01068, EC 4.1.2.13). Catalysed by fructose-bisphosphate aldolase, class II: fba (PtoMrB4_04250).
Step 8: D-Fructose 1,6-bisphosphate <=> D-Fructose 6-phosphate. D-Fructose 1,6-bisphosphate + H2O <=> D-Fructose 6-phosphate + Orthophosphate (R00762, EC 3.1.3.11). Catalysed by fructose-1,6-bisphosphatase I: fbp (PtoMrB4_52580).

## Siroheme biosynthesis, glutamyl-tRNA => siroheme (module M00846, complete in this genome)
Step 1: L-Glutamyl-tRNA(Glu) <=> (S)-4-Amino-5-oxopentanoate. Reaction R04109 (hemA), as in step 2 of module M00121.
Step 2: (S)-4-Amino-5-oxopentanoate <=> 5-Aminolevulinate. Reaction R02272 (hemL, PtoMrB4_55400), as in step 3 of module M00121.
Step 3: 5-Aminolevulinate <=> Porphobilinogen. Reaction R00036 (PtoMrB4_02340), as in step 4 of module M00121.
Step 4: Porphobilinogen <=> Hydroxymethylbilane. Reaction R00084 (hemC_1), as in step 5 of module M00121.
Step 5: Hydroxymethylbilane <=> Uroporphyrinogen III. Reaction R03165 (hemD), as in step 6 of module M00121.
Step 6: Uroporphyrinogen III <=> Precorrin 2. 2 S-Adenosyl-L-methionine + Uroporphyrinogen III <=> 2 S-Adenosyl-L-homocysteine + Precorrin 2 (R03194, EC 2.1.1.107). Catalysed by uroporphyrin-III C-methyltransferase / precorrin-2 dehydrogenase / sirohydrochlorin ferrochelatase: cysG (PtoMrB4_22950); uroporphyrin-III C-methyltransferase: PtoMrB4_26680; uroporphyrin-III C-methyltransferase: PtoMrB4_02120.
Step 7: Precorrin 2 <=> Sirohydrochlorin. Precorrin 2 + NAD+ <=> Sirohydrochlorin + NADH + H+ (R03947, EC 1.3.1.76). Catalysed by uroporphyrin-III C-methyltransferase / precorrin-2 dehydrogenase / sirohydrochlorin ferrochelatase: cysG.
Step 8: Sirohydrochlorin <=> Siroheme. Siroheme + 2 H+ <=> Fe2+ + Sirohydrochlorin (R02864, EC 4.99.1.4). Catalysed by uroporphyrin-III C-methyltransferase / precorrin-2 dehydrogenase / sirohydrochlorin ferrochelatase: cysG.

## Lysine degradation, bacteria, L-lysine => glutarate => succinate/acetyl-CoA (module M00957, complete in this genome)
Step 1: L-Lysine <=> 5-Aminopentanamide. L-Lysine + Oxygen <=> 5-Aminopentanamide + CO2 + H2O (R00449, EC 1.13.12.2). Catalysed by lysine 2-monooxygenase: PtoMrB4_05620.
Step 2: 5-Aminopentanamide <=> 5-Aminopentanoate. 5-Aminopentanamide + H2O <=> 5-Aminopentanoate + Ammonia (R02273, EC 3.5.1.30). Catalysed by 5-aminopentanamidase: PtoMrB4_05610.
Step 3: 5-Aminopentanoate <=> 5-Oxopentanoate. 5-Aminopentanoate + 2-Oxoglutarate <=> 5-Oxopentanoate + L-Glutamate (R02274, EC 2.6.1.48). Catalysed by 5-aminovalerate/4-aminobutyrate aminotransferase: davT (PtoMrB4_54560).
Step 4: 5-Oxopentanoate <=> Glutarate. 5-Oxopentanoate + NAD+ + H2O <=> Glutarate + NADH + H+ (R02401, EC 1.2.1.20). Catalysed by succinate-semialdehyde dehydrogenase / glutarate-semialdehyde dehydrogenase: davD_1 (PtoMrB4_16720), gabD (PtoMrB4_20590), davD_2 (PtoMrB4_31250), davD_3 (PtoMrB4_54570).
Step 5: Glutarate + 2-Oxoglutarate <=> (S)-2-Hydroxyglutarate + Succinate. Reaction R12216. No gene is listed for this step.
Step 6: (S)-2-Hydroxyglutarate <=> 2-Oxoglutarate. Reaction R12217. No gene is listed for this step.
Step 7: From the product of step 4: Glutarate <=> Glutaryl-CoA. Reaction R13035. No gene is listed for this step.
Step 8: Glutaryl-CoA <=> Crotonoyl-CoA. Glutaryl-CoA + Electron-transferring flavoprotein <=> Crotonoyl-CoA + Reduced electron-transferring flavoprotein + CO2 (R02488, EC 1.3.8.6). Catalysed by glutaryl-CoA dehydrogenase: gcdH (PtoMrB4_54620).
Step 9: Crotonoyl-CoA <=> (S)-3-Hydroxybutanoyl-CoA. Reaction R03026 (paaF, PtoMrB4_44000, PtoMrB4_20700, fadB), as in step 26 of module M00087.
Step 10: (S)-3-Hydroxybutanoyl-CoA <=> Acetoacetyl-CoA. Reaction R01975 (PtoMrB4_20700, fadB), as in step 27 of module M00087.
Step 11: Acetoacetyl-CoA <=> Acetyl-CoA. Reaction R00238 (PtoMrB4_07270, PtoMrB4_20690, atoB_1, PtoMrB4_27210, PtoMrB4_29600, PtoMrB4_47140, atoB_2, fadA, PtoMrB4_40880), as in step 28 of module M00087.

## PreQ1 biosynthesis, GTP => 7-Aminomethyl-7-deazaguanine (module M00988, complete in this genome)
Step 1: GTP <=> Formamidopyrimidine nucleoside triphosphate. GTP + H2O <=> Formamidopyrimidine nucleoside triphosphate (R00428, EC 3.5.4.16). Catalysed by GTP cyclohydrolase IA: folE2_1 (PtoMrB4_32510), folE1 (PtoMrB4_46830); GTP cyclohydrolase IB: folE2_2 (PtoMrB4_55590).
Step 2: Formamidopyrimidine nucleoside triphosphate <=> 2,5-Diaminopyrimidine nucleoside triphosphate. Formamidopyrimidine nucleoside triphosphate + H2O <=> 2,5-Diaminopyrimidine nucleoside triphosphate + Formate (R05046, EC 3.5.4.16). Catalysed by GTP cyclohydrolase IA: folE2_1, folE1; GTP cyclohydrolase IB: folE2_2.
Step 3: 2,5-Diaminopyrimidine nucleoside triphosphate <=> 2,5-Diamino-6-(5'-triphosphoryl-3',4'-trihydroxy-2'-oxopentyl)-amino-4-oxopyrimidine (R05048, EC 3.5.4.16). Catalysed by GTP cyclohydrolase IA: folE2_1, folE1; GTP cyclohydrolase IB: folE2_2.
Step 4: 2,5-Diamino-6-(5'-triphosphoryl-3',4'-trihydroxy-2'-oxopentyl)-amino-4-oxopyrimidine <=> 7,8-Dihydroneopterin 3'-triphosphate. 7,8-Dihydroneopterin 3'-triphosphate + H2O <=> 2,5-Diamino-6-(5'-triphosphoryl-3',4'-trihydroxy-2'-oxopentyl)-amino-4-oxopyrimidine (R04639, EC 3.5.4.16). Catalysed by GTP cyclohydrolase IA: folE2_1, folE1; GTP cyclohydrolase IB: folE2_2.
Step 5: 7,8-Dihydroneopterin 3'-triphosphate <=> 6-Carboxy-5,6,7,8-tetrahydropterin. 7,8-Dihydroneopterin 3'-triphosphate + H2O <=> 6-Carboxy-5,6,7,8-tetrahydropterin + Acetaldehyde + Triphosphate (R09959, EC 4.1.2.50). Catalysed by 6-pyruvoyltetrahydropterin/6-carboxytetrahydropterin synthase: PtoMrB4_19490.
Step 6: 6-Carboxy-5,6,7,8-tetrahydropterin <=> 7-Carboxy-7-carbaguanine. 6-Carboxy-5,6,7,8-tetrahydropterin <=> 7-Carboxy-7-carbaguanine + Ammonia (R10002, EC 4.3.99.3). Catalysed by 7-carboxy-7-deazaguanine synthase: queE (PtoMrB4_42470).
Step 7: 7-Carboxy-7-carbaguanine <=> 7-Cyano-7-carbaguanine. 2 ATP + Ammonia + 7-Carboxy-7-carbaguanine <=> 2 AMP + 2 Diphosphate + 7-Cyano-7-carbaguanine (R09978, EC 6.3.4.20). Catalysed by 7-cyano-7-deazaguanine synthase: queC (PtoMrB4_42460).
Step 8: 7-Cyano-7-carbaguanine <=> 7-Aminomethyl-7-carbaguanine. 7-Aminomethyl-7-carbaguanine + 2 NADP+ <=> 7-Cyano-7-carbaguanine + 2 NADPH + 2 H+ (R07605, EC 1.7.1.13). Catalysed by 7-cyano-7-deazaguanine reductase: queF (PtoMrB4_21220).

## Shikimate pathway, phosphoenolpyruvate + erythrose-4P => chorismate (module M00022, complete in this genome)
Step 1: Phosphoenolpyruvate + D-Erythrose 4-phosphate <=> 2-Dehydro-3-deoxy-D-arabino-heptonate 7-phosphate. Phosphoenolpyruvate + D-Erythrose 4-phosphate + H2O <=> 2-Dehydro-3-deoxy-D-arabino-heptonate 7-phosphate + Orthophosphate (R01826, EC 2.5.1.54). Catalysed by 3-deoxy-7-phosphoheptulonate synthase: PtoMrB4_08140, PtoMrB4_18420, PtoMrB4_34700.
Step 2: 2-Dehydro-3-deoxy-D-arabino-heptonate 7-phosphate <=> 3-Dehydroquinate. 2-Dehydro-3-deoxy-D-arabino-heptonate 7-phosphate <=> 3-Dehydroquinate + Orthophosphate (R03083, EC 4.2.3.4). Catalysed by 3-dehydroquinate synthase: PtoMrB4_28660, aroB (PtoMrB4_52020).
Step 3: 3-Dehydroquinate <=> 3-Dehydroshikimate. 3-Dehydroquinate <=> 3-Dehydroshikimate + H2O (R03084, EC 4.2.1.10). Catalysed by 3-dehydroquinate dehydratase II: aroQ1 (PtoMrB4_07550), aroQ2 (PtoMrB4_30520).
Step 4: 3-Dehydroshikimate <=> Shikimate. Shikimate + NADP+ <=> 3-Dehydroshikimate + NADPH + H+ (R02413, EC 1.1.1.25). Catalysed by shikimate dehydrogenase: aroE_1 (PtoMrB4_00250), PtoMrB4_24570.
Step 5: Shikimate <=> Shikimate 3-phosphate. ATP + Shikimate <=> ADP + Shikimate 3-phosphate (R02412, EC 2.7.1.71). Catalysed by shikimate kinase: aroK (PtoMrB4_52030).
Step 6: Shikimate 3-phosphate <=> 5-O-(1-Carboxyvinyl)-3-phosphoshikimate. Phosphoenolpyruvate + Shikimate 3-phosphate <=> Orthophosphate + 5-O-(1-Carboxyvinyl)-3-phosphoshikimate (R03460, EC 2.5.1.19). Catalysed by cyclohexadieny/prephenate dehydrogenase / 3-phosphoshikimate 1-carboxyvinyltransferase: aroA (PtoMrB4_38650).
Step 7: 5-O-(1-Carboxyvinyl)-3-phosphoshikimate <=> Chorismate. 5-O-(1-Carboxyvinyl)-3-phosphoshikimate <=> Chorismate + Orthophosphate (R01714, EC 4.2.3.5). Catalysed by chorismate synthase: aroC (PtoMrB4_32430).

## Pyridoxal phosphate biosynthesis, erythrose-4P => pyridoxal-P (module M00124, complete in this genome)
Step 1: D-Erythrose 4-phosphate <=> 4-Phospho-D-erythronate. D-Erythrose 4-phosphate + NAD+ + H2O <=> 4-Phospho-D-erythronate + NADH + H+ (R01825, EC 1.2.1.72). Catalysed by D-erythrose 4-phosphate dehydrogenase: epd (PtoMrB4_04210).
Step 2: 4-Phospho-D-erythronate <=> 2-Oxo-3-hydroxy-4-phosphobutanoate. 4-Phospho-D-erythronate + NAD+ <=> 2-Oxo-3-hydroxy-4-phosphobutanoate + NADH + H+ (R04210, EC 1.1.1.290). Catalysed by erythronate-4-phosphate dehydrogenase: pdxB (PtoMrB4_33840).
Step 3: 2-Oxo-3-hydroxy-4-phosphobutanoate <=> O-Phospho-4-hydroxy-L-threonine. O-Phospho-4-hydroxy-L-threonine + 2-Oxoglutarate <=> 2-Oxo-3-hydroxy-4-phosphobutanoate + L-Glutamate (R05085, EC 2.6.1.52). Catalysed by phosphoserine aminotransferase: serC (PtoMrB4_38680).
Step 4: O-Phospho-4-hydroxy-L-threonine <=> 2-Amino-3-oxo-4-phosphonooxybutyrate. O-Phospho-4-hydroxy-L-threonine + NAD+ <=> 2-Amino-3-oxo-4-phosphonooxybutyrate + NADH + H+ (R05681, EC 1.1.1.262). Catalysed by 4-hydroxythreonine-4-phosphate dehydrogenase: pdxA1 (PtoMrB4_06070).
Step 5: 2-Amino-3-oxo-4-phosphonooxybutyrate <=> 3-Amino-2-oxopropyl phosphate. 2-Amino-3-oxo-4-phosphonooxybutyrate <=> 3-Amino-2-oxopropyl phosphate + CO2 (R07406, EC 1.1.1.262). Catalysed by 4-hydroxythreonine-4-phosphate dehydrogenase: pdxA1.
Step 6: 3-Amino-2-oxopropyl phosphate <=> Pyridoxine phosphate. 3-Amino-2-oxopropyl phosphate + 1-Deoxy-D-xylulose 5-phosphate <=> Pyridoxine phosphate + Orthophosphate + 2 H2O (R05838, EC 2.6.99.2). Catalysed by pyridoxine 5-phosphate synthase: pdxJ (PtoMrB4_16080).
Step 7: Pyridoxine phosphate <=> Pyridoxal phosphate. Pyridoxine phosphate + Oxygen <=> Hydrogen peroxide + Pyridoxal phosphate (R00278, EC 1.4.3.5). Catalysed by pyridoxamine 5'-phosphate oxidase: pdxH (PtoMrB4_14580).

## Betaine degradation, bacteria, betaine => pyruvate (module M00975, complete in this genome)
Step 1: Betaine <=> N,N-Dimethylglycine. Betaine + NADH + H+ + Oxygen <=> N,N-Dimethylglycine + NAD+ + Formaldehyde + H2O (R13016, EC 1.14.13.251). Catalysed by glycine betaine monooxygenase A: gbcA (PtoMrB4_04760); glycine betaine monooxygenase B: gbcB (PtoMrB4_04770).
Step 2: N,N-Dimethylglycine <=> Sarcosine. N,N-Dimethylglycine + 2 Oxidized ferredoxin + H2O <=> Sarcosine + Formaldehyde + 2 Reduced ferredoxin + 2 H+ (R13028, EC 1.5.7.3). Catalysed by N,N-dimethylglycine/sarcosine dehydrogenase: dgcA (PtoMrB4_04560); N,N-dimethylglycine/sarcosine dehydrogenase ferredoxin subunit: dgcB (PtoMrB4_04550).
Step 3: Sarcosine <=> Glycine. Sarcosine + H2O + Oxygen <=> Glycine + Formaldehyde + Hydrogen peroxide (R00610, EC 1.5.3.1). Catalysed by sarcosine oxidase, subunit alpha: soxA (PtoMrB4_04840); sarcosine oxidase, subunit beta: soxB (PtoMrB4_04820); sarcosine oxidase, subunit delta: soxD (PtoMrB4_04830); sarcosine oxidase, subunit gamma: soxG (PtoMrB4_04850). Alternatively: Sarcosine + Tetrahydrofolate + Oxygen <=> Glycine + 5,10-Methylenetetrahydrofolate + Hydrogen peroxide (R12967, EC 1.5.3.24). Catalysed by sarcosine oxidase, subunit alpha: soxA; sarcosine oxidase, subunit beta: soxB; sarcosine oxidase, subunit delta: soxD; sarcosine oxidase, subunit gamma: soxG. Alternatively: Sarcosine + 2 Oxidized ferredoxin + H2O <=> Glycine + Formaldehyde + 2 Reduced ferredoxin + 2 H+ (R13029, EC 1.5.7.3). Catalysed by N,N-dimethylglycine/sarcosine dehydrogenase: dgcA; N,N-dimethylglycine/sarcosine dehydrogenase ferredoxin subunit: dgcB.
Step 4: Glycine <=> L-Serine. 5,10-Methylenetetrahydrofolate + Glycine + H2O <=> Tetrahydrofolate + L-Serine (R00945, EC 2.1.2.1). Catalysed by glycine hydroxymethyltransferase: glyA1 (PtoMrB4_04810), glyA2 (PtoMrB4_10420).
Step 5: L-Serine <=> Pyruvate. L-Serine <=> Pyruvate + Ammonia (R00220, EC 4.3.1.17, 4.3.1.19). Catalysed by L-serine dehydratase: sdaB_1 (PtoMrB4_04500), sdaA (PtoMrB4_31790), sdaB_2 (PtoMrB4_34050); threonine dehydratase: ilvA1_1 (PtoMrB4_03170), ilvA1_2 (PtoMrB4_10030); L-serine/L-threonine ammonia-lyase: PtoMrB4_31540.

## UDP-MurNAc biosynthesis, Fru-6P => UDP-MurNAc (module M00995, complete in this genome)
Step 1: D-Fructose 6-phosphate <=> D-Glucosamine 6-phosphate. L-Glutamine + D-Fructose 6-phosphate <=> L-Glutamate + D-Glucosamine 6-phosphate (R00768, EC 2.6.1.16). Catalysed by glutamine---fructose-6-phosphate transaminase (isomerizing): glmS (PtoMrB4_55730).
Step 2: D-Glucosamine 6-phosphate <=> alpha-D-Glucosamine 1-phosphate. alpha-D-Glucosamine 1-phosphate <=> D-Glucosamine 6-phosphate (R02060, EC 5.4.2.10). Catalysed by phosphoglucosamine mutase: glmM (PtoMrB4_48640).
Step 3: alpha-D-Glucosamine 1-phosphate <=> N-Acetyl-alpha-D-glucosamine 1-phosphate. Acetyl-CoA + alpha-D-Glucosamine 1-phosphate <=> CoA + N-Acetyl-alpha-D-glucosamine 1-phosphate (R05332, EC 2.3.1.157). Catalysed by bifunctional UDP-N-acetylglucosamine pyrophosphorylase / glucosamine-1-phosphate N-acetyltransferase: glmU (PtoMrB4_55750).
Step 4: N-Acetyl-alpha-D-glucosamine 1-phosphate <=> UDP-N-acetyl-alpha-D-glucosamine. UTP + N-Acetyl-alpha-D-glucosamine 1-phosphate <=> Diphosphate + UDP-N-acetyl-alpha-D-glucosamine (R00416, EC 2.7.7.23). Catalysed by bifunctional UDP-N-acetylglucosamine pyrophosphorylase / glucosamine-1-phosphate N-acetyltransferase: glmU.
Step 5: UDP-N-acetyl-alpha-D-glucosamine <=> UDP-N-acetyl-3-(1-carboxyvinyl)-D-glucosamine. Phosphoenolpyruvate + UDP-N-acetyl-alpha-D-glucosamine <=> UDP-N-acetyl-3-(1-carboxyvinyl)-D-glucosamine + Orthophosphate (R00660, EC 2.5.1.7). Catalysed by UDP-N-acetylglucosamine 1-carboxyvinyltransferase: murA (PtoMrB4_12080).
Step 6: UDP-N-acetyl-3-(1-carboxyvinyl)-D-glucosamine <=> UDP-N-acetylmuramate. UDP-N-acetylmuramate + NAD+ <=> UDP-N-acetyl-3-(1-carboxyvinyl)-D-glucosamine + NADH + H+ (R03191, EC 1.3.1.98). Catalysed by UDP-N-acetylmuramate dehydrogenase: murB (PtoMrB4_17670). Alternatively: UDP-N-acetylmuramate + NADP+ <=> UDP-N-acetyl-3-(1-carboxyvinyl)-D-glucosamine + NADPH + H+ (R03192, EC 1.3.1.98). Catalysed by UDP-N-acetylmuramate dehydrogenase: murB.

## Methylcitrate cycle (module M00982, complete in this genome)
Step 1: Oxaloacetate + Propanoyl-CoA <=> 2-Methylcitrate. 2-Methylcitrate + CoA <=> Propanoyl-CoA + Oxaloacetate + H2O (R00931, EC 2.3.3.5). Catalysed by 2-methylcitrate synthase: prpC.
Step 2: 2-Methylcitrate <=> 2-Methyl-trans-aconitate. 2-Methylcitrate <=> 2-Methyl-trans-aconitate + H2O (R11263, EC 4.2.1.117). Catalysed by 2-methylcitrate dehydratase (2-methyl-trans-aconitate forming): PtoMrB4_18660.
Step 3: 2-Methyl-trans-aconitate <=> (Z)-But-2-ene-1,2,3-tricarboxylate. Reaction R11264. No gene is listed for this step.
Step 4: (Z)-But-2-ene-1,2,3-tricarboxylate <=> (2S,3R)-3-Hydroxybutane-1,2,3-tricarboxylate. (2S,3R)-3-Hydroxybutane-1,2,3-tricarboxylate <=> (Z)-But-2-ene-1,2,3-tricarboxylate + H2O (R04425, EC 4.2.1.99). Catalysed by aconitate hydratase 2 / 2-methylisocitrate dehydratase: acnB; aconitate hydratase A / 2-methylisocitrate dehydratase: acnA.
Step 5: (2S,3R)-3-Hydroxybutane-1,2,3-tricarboxylate <=> Succinate. (2S,3R)-3-Hydroxybutane-1,2,3-tricarboxylate <=> Pyruvate + Succinate (R00409, EC 4.1.3.30). Catalysed by isocitrate/methylisocitrate lyase: PtoMrB4_22720; methylisocitrate lyase: prpB (PtoMrB4_18640).
Step 6: Succinate <=> Fumarate. Reaction R02164 (sdhA, sdhB, sdhC, sdhD), as in step 8 of module M00009.
Step 7: Fumarate <=> (S)-Malate. Reaction R01082 (PtoMrB4_13300, fumC1, fumC2), as in step 9 of module M00009.
Step 8: (S)-Malate <=> Oxaloacetate. Reaction R00361 (mqo1, mqo2), as in step 10 of module M00009.

## Tryptophan biosynthesis, chorismate => tryptophan (module M00023, complete in this genome)
Step 1: Chorismate <=> Anthranilate. Chorismate + Ammonia <=> Anthranilate + Pyruvate + H2O (R00985, EC 4.1.3.27). Catalysed by anthranilate synthase component I: trpE (PtoMrB4_06230); anthranilate synthase component II: trpG (PtoMrB4_06240). Alternatively: Chorismate + L-Glutamine <=> Anthranilate + Pyruvate + L-Glutamate (R00986, EC 4.1.3.27). Catalysed by anthranilate synthase component I: trpE; anthranilate synthase component II: trpG.
Step 2: Anthranilate <=> N-(5-Phospho-D-ribosyl)anthranilate. N-(5-Phospho-D-ribosyl)anthranilate + Diphosphate <=> Anthranilate + 5-Phospho-alpha-D-ribose 1-diphosphate (R01073, EC 2.4.2.18). Catalysed by anthranilate phosphoribosyltransferase: trpD (PtoMrB4_06250).
Step 3: N-(5-Phospho-D-ribosyl)anthranilate <=> 1-(2-Carboxyphenylamino)-1-deoxy-D-ribulose 5-phosphate (R03509, EC 5.3.1.24). Catalysed by phosphoribosylanthranilate isomerase: trpF (PtoMrB4_38190).
Step 4: 1-(2-Carboxyphenylamino)-1-deoxy-D-ribulose 5-phosphate <=> Indoleglycerol phosphate. 1-(2-Carboxyphenylamino)-1-deoxy-D-ribulose 5-phosphate <=> Indoleglycerol phosphate + CO2 + H2O (R03508, EC 4.1.1.48). Catalysed by indole-3-glycerol phosphate synthase: trpC (PtoMrB4_06260).
Step 5: Indoleglycerol phosphate <=> L-Tryptophan. L-Serine + Indoleglycerol phosphate <=> L-Tryptophan + D-Glyceraldehyde 3-phosphate + H2O (R02722, EC 4.2.1.20). Catalysed by tryptophan synthase alpha chain: trpA (PtoMrB4_00380); tryptophan synthase beta chain: trpB (PtoMrB4_00390).

## Ornithine biosynthesis, glutamate => ornithine (module M00028, complete in this genome)
Step 1: L-Glutamate <=> N-Acetyl-L-glutamate. Acetyl-CoA + L-Glutamate <=> CoA + N-Acetyl-L-glutamate (R00259, EC 2.3.1.1). Catalysed by glutamate N-acetyltransferase / amino-acid N-acetyltransferase: argJ (PtoMrB4_12560); amino-acid N-acetyltransferase: argA (PtoMrB4_53640); N-acetylglutamate synthase: PtoMrB4_11220.
Step 2: N-Acetyl-L-glutamate <=> N-Acetyl-L-glutamate 5-phosphate. ATP + N-Acetyl-L-glutamate <=> ADP + N-Acetyl-L-glutamate 5-phosphate (R02649, EC 2.7.2.8). Catalysed by acetylglutamate kinase: argB (PtoMrB4_01610).
Step 3: N-Acetyl-L-glutamate 5-phosphate <=> N-Acetyl-L-glutamate 5-semialdehyde. N-Acetyl-L-glutamate 5-semialdehyde + Orthophosphate + NADP+ <=> N-Acetyl-L-glutamate 5-phosphate + NADPH + H+ (R03443, EC 1.2.1.38). Catalysed by N-acetyl-gamma-glutamyl-phosphate reductase: argC (PtoMrB4_53680).
Step 4: N-Acetyl-L-glutamate 5-semialdehyde <=> N-Acetylornithine. N-Acetylornithine + 2-Oxoglutarate <=> N-Acetyl-L-glutamate 5-semialdehyde + L-Glutamate (R02283, EC 2.6.1.11). Catalysed by acetylornithine/N-succinyldiaminopimelate aminotransferase: PtoMrB4_05590.
Step 5: N-Acetylornithine <=> L-Ornithine. N-Acetylornithine + H2O <=> Acetate + L-Ornithine (R00669, EC 3.5.1.16). Catalysed by acetylornithine deacetylase: argE (PtoMrB4_34040), PtoMrB4_49340, PtoMrB4_53650. Alternatively: N-Acetylornithine + L-Glutamate <=> L-Ornithine + N-Acetyl-L-glutamate (R02282, EC 2.3.1.35). Catalysed by glutamate N-acetyltransferase / amino-acid N-acetyltransferase: argJ.

## Pyrimidine deoxyribonucleotide biosynthesis, UDP => dTTP (module M00938, complete in this genome)
Step 1: UDP <=> dUDP. Reaction R02018 (nrdJa, nrdA, nrdB), as in step 7 of module M00053.
Step 2: dUDP <=> dUTP. Reaction R02331 (ndk), as in step 8 of module M00053.
Step 3: dUTP <=> dUMP. dUTP + H2O <=> dUMP + Diphosphate (R02100, EC 3.6.1.23). Catalysed by dUTP diphosphatase: dut (PtoMrB4_01630).
Step 4: dUMP <=> dTMP. dUMP + 5,10-Methylenetetrahydrofolate <=> Dihydrofolate + dTMP (R02101, EC 2.1.1.45). Catalysed by thymidylate synthase: thyA (PtoMrB4_03280).
Step 5: dTMP <=> dTDP. ATP + dTMP <=> ADP + dTDP (R02094, EC 2.7.4.9). Catalysed by dTMP kinase: tmk (PtoMrB4_40420).
Step 6: dTDP <=> dTTP. ATP + dTDP <=> ADP + dTTP (R02093, EC 2.7.4.6). Catalysed by nucleoside-diphosphate kinase: ndk.

## Adenine ribonucleotide degradation, AMP => Urate (module M00958, complete in this genome)
Step 1: AMP <=> IMP. Reaction R00181. No gene is listed for this step.
Step 2: IMP <=> Inosine. IMP + H2O <=> Inosine + Orthophosphate (R01126, EC 3.1.3.5). Catalysed by 5'-nucleotidase: PtoMrB4_18460; 5'/3'-nucleotidase: surE (PtoMrB4_43330).
Step 3: From the substrate of step 1: AMP <=> Adenosine. AMP + H2O <=> Adenosine + Orthophosphate (R00183, EC 3.1.3.5). Catalysed by 5'-nucleotidase: PtoMrB4_18460; 5'/3'-nucleotidase: surE.
Step 4: Adenosine <=> Inosine. Adenosine + H2O <=> Inosine + Ammonia (R01560, EC 3.5.4.4). Catalysed by purine-nucleoside/S-methyl-5'-thioadenosine phosphorylase / adenosine deaminase: PtoMrB4_10960.
Step 5: Inosine <=> Hypoxanthine. Inosine + Orthophosphate <=> Hypoxanthine + alpha-D-Ribose 1-phosphate (R01863, EC 2.4.2.1). Catalysed by purine-nucleoside phosphorylase: deoD2 (PtoMrB4_48210); purine-nucleoside/S-methyl-5'-thioadenosine phosphorylase / adenosine deaminase: PtoMrB4_10960; purine/pyrimidine-nucleoside phosphorylase: PtoMrB4_35500.
Step 6: Hypoxanthine <=> Xanthine. Hypoxanthine + NAD+ + H2O <=> Xanthine + NADH + H+ (R01768, EC 1.17.1.4). Catalysed by xanthine dehydrogenase small subunit: xdhA (PtoMrB4_19940); xanthine dehydrogenase large subunit: xdhB (PtoMrB4_19930).
Step 7: Xanthine <=> Urate. Xanthine + NAD+ + H2O <=> Urate + NADH + H+ (R02103, EC 1.17.1.4). Catalysed by xanthine dehydrogenase small subunit: xdhA; xanthine dehydrogenase large subunit: xdhB.

## Guanine ribonucleotide biosynthesis, IMP => GDP,GTP (module M00050, complete in this genome)
Step 1: IMP <=> Xanthosine 5'-phosphate. IMP + NAD+ + H2O <=> Xanthosine 5'-phosphate + NADH + H+ (R01130, EC 1.1.1.205). Catalysed by IMP dehydrogenase: guaB (PtoMrB4_45270).
Step 2: Xanthosine 5'-phosphate <=> GMP. ATP + Xanthosine 5'-phosphate + Ammonia <=> AMP + Diphosphate + GMP (R01230, EC 6.3.5.2). Catalysed by GMP synthase (glutamine-hydrolysing): PtoMrB4_35090, guaA (PtoMrB4_45260). Alternatively: ATP + Xanthosine 5'-phosphate + L-Glutamine + H2O <=> AMP + Diphosphate + GMP + L-Glutamate (R01231, EC 6.3.5.2). Catalysed by GMP synthase (glutamine-hydrolysing): PtoMrB4_35090, guaA.
Step 3: GMP <=> GDP. ATP + GMP <=> ADP + GDP (R00332, EC 2.7.4.8). Catalysed by guanylate kinase: gmk (PtoMrB4_01530).
Step 4: GDP <=> GTP. ATP + GDP <=> ADP + GTP (R00330, EC 2.7.4.6). Catalysed by nucleoside-diphosphate kinase: ndk.

## Pyrimidine ribonucleotide biosynthesis, UMP => UDP/UTP,CDP/CTP (module M00052, complete in this genome)
Step 1: UMP <=> UDP. ATP + UMP <=> ADP + UDP (R00158, EC 2.7.4.22). Catalysed by uridylate kinase: pyrH (PtoMrB4_43610).
Step 2: UDP <=> UTP. ATP + UDP <=> ADP + UTP (R00156, EC 2.7.4.6). Catalysed by nucleoside-diphosphate kinase: ndk.
Step 3: UTP <=> CTP. ATP + UTP + Ammonia <=> ADP + Orthophosphate + CTP (R00571, EC 6.3.4.2). Catalysed by CTP synthase: pyrG (PtoMrB4_43440). Alternatively: ATP + UTP + L-Glutamine + H2O <=> ADP + Orthophosphate + CTP + L-Glutamate (R00573, EC 6.3.4.2). Catalysed by CTP synthase: pyrG.
Step 4: CTP <=> CDP. ATP + CDP <=> ADP + CTP (R00570, EC 2.7.4.6). Catalysed by nucleoside-diphosphate kinase: ndk.

## Tyrosine degradation, tyrosine => homogentisate (module M00044, complete in this genome)
Step 1: L-Tyrosine <=> 3-(4-Hydroxyphenyl)pyruvate. L-Tyrosine + 2-Oxoglutarate <=> 3-(4-Hydroxyphenyl)pyruvate + L-Glutamate (R00734, EC 2.6.1.1, 2.6.1.57, 2.6.1.9). Catalysed by aspartate aminotransferase: phhC (PtoMrB4_41870); histidinol-phosphate aminotransferase: hisC1, PtoMrB4_26900, hisC2; aromatic-amino-acid transaminase: aspC.
